One subsystem of AGORA2 Streptococcus pneumoniae GA14688, a genome-scale metabolic model of Streptococcus pneumoniae GA14688, version 2.01: 19 reactions and 7 genes.

1. Amylomaltase (maltotriose), EC 2.4.1.25
   Maltose + maltotriose => D-glucose + Maltotetraose  (cytosol)
   Genes: CN70_RS13500
   MetaNetX MNXR94163

2. beta-glucosidase (methyl-alpha-D-glucoside), EC 3.2.1.21
   Water + alpha-Methyl-D-glucoside <=> D-glucose + methanol  (cytosol)
   Genes: CN70_RS12710 or CN70_RS04605
   MetaNetX MNXR94312

3. beta-glucosidase, EC 3.2.1.21
   Water + beta-Methylglucoside <=> D-glucose + methanol  (cytosol)
   Genes: CN70_RS12710 or CN70_RS04605
   MetaNetX MNXR94313

4. Amylomaltase (maltotetraose), EC 2.4.1.25
   Maltose + Maltotetraose => D-glucose + maltopentaose  (cytosol)
   Genes: CN70_RS13500
   MetaNetX MNXR94164

5. Amylomaltase (maltopentaose), EC 2.4.1.25
   Maltose + maltopentaose => D-glucose + Maltohexaose  (cytosol)
   Genes: CN70_RS13500
   MetaNetX MNXR94165

6. Amylomaltase (maltohexaose), EC 2.4.1.25
   Maltose + Maltohexaose => D-glucose + maltoheptaose  (cytosol)
   Genes: CN70_RS13500
   MetaNetX MNXR94166

7. Maltodextrin phosphorylase (maltoheptaose), EC 2.4.1.1
   maltoheptaose + hydrogenphosphate <=> D-Glucose 1-phosphate + Maltohexaose  (cytosol)
   Genes: CN70_RS13495
   MetaNetX MNXR39736

8. Maltodextrin phosphorylase (maltopentaose), EC 2.4.1.1
   maltopentaose + hydrogenphosphate <=> D-Glucose 1-phosphate + Maltotetraose  (cytosol)
   Genes: CN70_RS13495
   MetaNetX MNXR83380

9. Maltodextrin phosphorylase (maltohexaose), EC 2.4.1.1
   Maltohexaose + hydrogenphosphate <=> D-Glucose 1-phosphate + maltopentaose  (cytosol)
   Genes: CN70_RS13495
   MetaNetX MNXR39735

10. Alpha-Amylase, Extracellular (Glygn2 -> Glygn4)
   glycogen, structure 2 (glycogenin-1,6-{7[1,4-Glc], 4[1,4-Glc]}) + 8 Water => 8 D-glucose + glycogen, structure 4 (glycogenin-1,6-{2[1,4-Glc], [1,4-Glc]})  (extracellular space)
   MetaNetX MNXR95833

11. Oligo-1, 6-Glucosidase (Glygn4 -> Glygn5), Extracellular
   glycogen, structure 4 (glycogenin-1,6-{2[1,4-Glc], [1,4-Glc]}) + Water => D-glucose + glycogen, structure 5 (glycogenin-2[1,4-Glc])  (extracellular space)
   MetaNetX MNXR102083

12. Glucoamylase, Extracellular (Glygn5 -> Malt)
   glycogen, structure 5 (glycogenin-2[1,4-Glc]) + Water => Tyr-194 of apo-glycogenin protein (primer for glycogen synthesis) + Maltose  (extracellular space)
   MetaNetX MNXR100033

13. 1,4-beta-D-Glucan glucohydrolase, EC 3.2.1.21
   cellobiose + Water => 2 D-glucose  (cytosol)
   Genes: CN70_RS12710 or CN70_RS04605
   MetaNetX MNXR6106

14. beta-fructofuranosidase, EC 3.2.1.26
   Water + Sucrose 6-phosphate => D-Fructose + D-Glucose 6-phosphate  (cytosol)
   MetaNetX MNXR82862

15. glycogen synthase (ADPGlc), EC 2.4.1.21
   ADP alpha-D-glucoside(2-) => ADP + Glycogen + proton  (cytosol)
   Genes: CN70_RS08655
   MetaNetX MNXR80378

16. glycogen phosphorylase
   Glycogen + hydrogenphosphate => D-Glucose 1-phosphate  (cytosol)
   Genes: CN70_RS13495
   MetaNetX MNXR93939

17. Alpha-Glucosidase, EC 3.2.1.20
   Water + Maltose => 2 D-glucose  (cytosol)
   Genes: CN70_RS04810
   KEGG R00028; MetaNetX MNXR101350

18. maltose-6-phosphate hydrolase, EC 3.2.1.122
   Water + Maltose 6-phosphate => D-Glucose 6-phosphate + D-glucose  (cytosol)
   MetaNetX MNXR93691

19. trehalose-6-phosphate hydrolase, EC 3.2.1.93
   Water + alpha,alpha-Trehalose 6-phosphate => D-Glucose 6-phosphate + D-glucose  (cytosol)
   Genes: CN70_RS11890
   MetaNetX MNXR93690

Genes: CN70_RS13500, CN70_RS12710, CN70_RS04605, CN70_RS13495, CN70_RS08655, CN70_RS04810, CN70_RS11890

Subsystem: Starch and sucrose metabolism